Path2Models BMID000000141499: Sphingolipid metabolism
Organism: Mannheimia succiniciproducens (strain MBEL55E)
3 reactions and 3 genes.
The model assigns no subsystems; reactions are grouped by the KEGG pathway of their KEGG reaction, so a group may be only a fragment of its pathway. Arrows are two-way because the pipeline did not curate directions.

1. Digalactosylceramide galactohydrolase (MNXR54757_i), EC 3.2.1.22
   H2O + lactosyl-N-acylsphingosine <-> D-galactosyl-N-acylsphingosine + D-galactopyranose  (intracellular)
   Genes: MS1227

2. R06099 (MNXR59478_i), EC 3.2.1.23
   H2O + lactosyl-N-acylsphingosine <-> beta-D-glucosyl-(1<->1)-ceramide + D-galactopyranose  (intracellular)
   Genes: MS0749 or MS0806

3. UDP-galactose:beta-D-glucosyl-(1<->1)-ceramide beta-1,4-galactosyltransferase (MNXR57570_i), EC 2.4.1.274, 2.4.1.275
   H(+) + UDP + lactosyl-N-acylsphingosine <-> beta-D-glucosyl-(1<->1)-ceramide + UDP-alpha-D-galactose  (intracellular)
   Genes: MS0749 or MS0806

Genes: MS1227, MS0749, MS0806